Terpenoid backbone biosynthesis in Calothrix sp. PCC 7507
Subsystem of Path2Models BMID000000142188, a genome-scale metabolic model of Calothrix sp. PCC 7507. It holds 18 reactions and 13 genes.
The model assigns no subsystems; reactions are grouped by the KEGG pathway of their KEGG reaction, so a group may be only a fragment of its pathway. Arrows are two-way because the pipeline did not curate directions.

1. 1-Deoxy-D-xylulose-5-phosphate pyruvate-lyase (carboxylating) (MNXR1819_i), EC 2.2.1.7
   H(+) + pyruvate + D-glyceraldehyde 3-phosphate <-> CO(2) + 1-deoxy-D-xylulose 5-phosphate(2-)  (intracellular)
   Genes: Cal7507_1863

2. 1-Deoxy-D-xylulose-5-phosphate isomeroreductase (MNXR1818_i), EC 1.1.1.267
   H(+) + NADPH + 1-deoxy-D-xylulose 5-phosphate(2-) <-> 2-C-methyl-D-erythritol 4-phosphate(2-) + NADP(+)  (intracellular)
   Genes: Cal7507_2913

3. CTP: 2-C-Methyl-D-erythritol 4-phosphate cytidylyltransferase (MNXR3483_i), EC 2.7.7.60
   H(+) + diphosphate(3-) + 4-CDP-2-C-methyl-D-erythritol(2-) <-> H(+) + 2-C-methyl-D-erythritol 4-phosphate(2-) + CTP(3-)  (intracellular)
   Genes: Cal7507_1801

4. dimethyallyl diphosphate:NADP+ oxidoreductase (MNXR57608_i), EC 1.17.1.2
   Dimethylallyl diphosphate + H2O + NADP(+) <-> H(+) + NADPH + 1-hydroxy-2-methyl-2-(E)-butenyl 4-diphosphate  (intracellular)
   Genes: Cal7507_3280

5. (E)-4-hydroxy-3-methylbut-2-en-1-yl-diphosphate:oxidized ferredoxin oxidoreductase (hydrating) (MNXR57061_i), EC 1.17.7.1
   H(+) + 2-C-methyl-D-erythritol 2,4-cyclic diphosphate(2-) + 2 reduced ferredoxin <-> 2 oxidized ferredoxin + H2O + 1-hydroxy-2-methyl-2-(E)-butenyl 4-diphosphate  (intracellular)
   Genes: Cal7507_1794

6. R08210 (MNXR55241_i), EC 1.17.1.2
   Dimethylallyl diphosphate + H2O + NAD(+) <-> H(+) + NADH(2-) + 1-hydroxy-2-methyl-2-(E)-butenyl 4-diphosphate  (intracellular)
   Genes: Cal7507_3280

7. isopentenyl-diphosphate:NAD(P)+ oxidoreductase (MNXR57060_i), EC 1.17.1.2
   H2O + NADP(+) + Isopentenyl diphosphate <-> H(+) + NADPH + 1-hydroxy-2-methyl-2-(E)-butenyl 4-diphosphate  (intracellular)
   Genes: Cal7507_3280

8. isopentenyl-diphosphate:NAD+ oxidoreductase (MNXR55660_i), EC 1.17.1.2
   H2O + NAD(+) + Isopentenyl diphosphate <-> H(+) + NADH(2-) + 1-hydroxy-2-methyl-2-(E)-butenyl 4-diphosphate  (intracellular)
   Genes: Cal7507_3280

9. geranylgeranyl reductase (MNXR56321_i), EC 1.3.1.83
   H(+) + Geranylgeranyl diphosphate + 3 NADPH <-> 3 NADP(+) + Phytyl diphosphate  (intracellular)
   Genes: Cal7507_0409

10. ATP:4-(Cytidine 5'-diphospho)-2-C-methyl-D-erythritol 2-phosphotransferase (MNXR1102_i), EC 2.7.1.148
   H(+) + 4-CDP-2-C-methyl-D-erythritol 2-phosphate + ADP <-> 4-CDP-2-C-methyl-D-erythritol(2-) + ATP  (intracellular)
   Genes: Cal7507_5710

11. 2-Phospho-4-(cytidine 5'-diphospho)-2-C-methyl-D-erythritol CMP-lyase (cyclizing) (MNXR3474_i), EC 4.6.1.12
   4-CDP-2-C-methyl-D-erythritol 2-phosphate <-> 2-C-methyl-D-erythritol 2,4-cyclic diphosphate(2-) + CMP  (intracellular)
   Genes: Cal7507_0825

12. Isopentenyl-diphosphate delta3-delta2-isomerase (MNXR55657_i), EC 5.3.3.2
   Dimethylallyl diphosphate <-> Isopentenyl diphosphate  (intracellular)
   Genes: Cal7507_5208

13. GPPSYN-RXN (MNXR55238_i), EC 2.5.1.1, 2.5.1.10, 2.5.1.29
   Dimethylallyl diphosphate + Isopentenyl diphosphate <-> Geranyl diphosphate + diphosphate(3-)  (intracellular)
   Genes: Cal7507_2674

14. Geranyl-diphosphate:isopentenyl-diphosphate geranyltrans-transferase (MNXR55607_i), EC 2.5.1.1, 2.5.1.10, 2.5.1.29
   Geranyl diphosphate + Isopentenyl diphosphate <-> diphosphate(3-) + Farnesyl diphosphate  (intracellular)
   Genes: Cal7507_2674

15. (2E,6E)-farnesyl-diphosphate:isopentenyl-diphosphate cistransferase (adding 8 isopentenyl units) (MNXR55990_i), EC 2.5.1.31
   Farnesyl diphosphate + 8 Isopentenyl diphosphate <-> 8 diphosphate(3-) + Undecaprenyl diphosphate  (intracellular)
   Genes: Cal7507_2554 or Cal7507_3171

16. trans,trans-Farnesyl-diphosphate:isopentenyl-diphosphate farnesyltranstransferase (MNXR55435_i), EC 2.5.1.29
   Farnesyl diphosphate + Isopentenyl diphosphate <-> diphosphate(3-) + Geranylgeranyl diphosphate  (intracellular)
   Genes: Cal7507_2674

17. geranylgeranyl-diphosphate:isopentenyl-diphosphate transtransferase (adding 5 isopentenyl units) (MNXR57408_i), EC 2.5.1.85
   H(+) + Geranylgeranyl diphosphate + 5 Isopentenyl diphosphate <-> 5 diphosphate(3-) + Solanesyl diphosphate  (intracellular)
   Genes: Cal7507_0890

18. geranyl-diphosphate:isopentenyl-diphosphate transtransferase (adding 7 isopentenyl units) (MNXR57407_i), EC 2.5.1.84
   H(+) + Geranyl diphosphate + 7 Isopentenyl diphosphate <-> 7 diphosphate(3-) + Solanesyl diphosphate  (intracellular)
   Genes: Cal7507_0890